A KEGG organism pathway
Organism: Macadamia integrifolia (macadamia nut) (Eukaryotes > Plants > Eudicots > Protea family) (part 2 of 6)
Genes are placed on KEGG's reference pathway by orthology. The organism may not use every step.

Reaction sequence 10:
Step 4: 5-Amino-6-(5'-phospho-D-ribitylamino)uracil <=> 5-Amino-6-(1-D-ribitylamino)uracil. 5-Amino-6-(5'-phospho-D-ribitylamino)uracil + H2O <=> 5-Amino-6-(1-D-ribitylamino)uracil + Orthophosphate (R07280, EC 3.1.3.104). Catalysed by FMN hydrolase / 5-amino-6-(5-phospho-D-ribitylamino)uracil phosphatase: 122069291, 122069838; 5-amino-6-(5-phospho-D-ribitylamino)uracil phosphatase: 122065174, 122085806.
Step 5: New starting compound: D-Ribulose 5-phosphate <=> L-3,4-Dihydroxybutan-2-one 4-phosphate. D-Ribulose 5-phosphate <=> L-3,4-Dihydroxybutan-2-one 4-phosphate + Formate (R07281, EC 4.1.99.12). Catalysed by 3,4-dihydroxy 2-butanone 4-phosphate synthase / GTP cyclohydrolase II: 122071889, 122081916, 122087628.
Step 6: 5-Amino-6-(1-D-ribitylamino)uracil + L-3,4-Dihydroxybutan-2-one 4-phosphate <=> 6,7-Dimethyl-8-(D-ribityl)lumazine. 5-Amino-6-(1-D-ribitylamino)uracil + L-3,4-Dihydroxybutan-2-one 4-phosphate <=> 6,7-Dimethyl-8-(D-ribityl)lumazine + 2 H2O + Orthophosphate (R04457, EC 2.5.1.78). Catalysed by 6,7-dimethyl-8-ribityllumazine synthase: 122088828.
Step 7: 6,7-Dimethyl-8-(D-ribityl)lumazine <=> Riboflavin. 2 6,7-Dimethyl-8-(D-ribityl)lumazine <=> Riboflavin + 5-Amino-6-(1-D-ribitylamino)uracil (R00066, EC 2.5.1.9). Catalysed by riboflavin synthase: 122094429.
Step 8: Riboflavin <=> FMN. ATP + Riboflavin <=> ADP + FMN (R00549, EC 2.7.1.26). Catalysed by riboflavin kinase / FMN hydrolase: 122072039, 122078797.
Step 9: FMN <=> FAD. ATP + FMN <=> Diphosphate + FAD (R00161, EC 2.7.7.2). Catalysed by FAD synthetase: 122070572.

Reaction sequence 11:
Step 1: D-Glyceraldehyde 3-phosphate + Pyruvate <=> 1-Deoxy-D-xylulose 5-phosphate. Pyruvate + D-Glyceraldehyde 3-phosphate <=> 1-Deoxy-D-xylulose 5-phosphate + CO2 (R05636, EC 2.2.1.7). Catalysed by 1-deoxy-D-xylulose-5-phosphate synthase: 122071173, 122071826, 122076857, 122083061, 122083207, 122084462, 122090471, 122092478.
Step 2: 1-Deoxy-D-xylulose 5-phosphate <=> 2-C-Methyl-D-erythritol 4-phosphate. 2-C-Methyl-D-erythritol 4-phosphate + NADP+ <=> 1-Deoxy-D-xylulose 5-phosphate + NADPH + H+ (R05688, EC 1.1.1.267). Catalysed by 1-deoxy-D-xylulose-5-phosphate reductoisomerase: 122080274.
Step 3: 2-C-Methyl-D-erythritol 4-phosphate <=> 4-(Cytidine 5'-diphospho)-2-C-methyl-D-erythritol. 2-C-Methyl-D-erythritol 4-phosphate + CTP <=> 4-(Cytidine 5'-diphospho)-2-C-methyl-D-erythritol + Diphosphate (R05633, EC 2.7.7.60). Catalysed by 2-C-methyl-D-erythritol 4-phosphate cytidylyltransferase: 122071674.
Step 4: 4-(Cytidine 5'-diphospho)-2-C-methyl-D-erythritol <=> 2-Phospho-4-(cytidine 5'-diphospho)-2-C-methyl-D-erythritol. 4-(Cytidine 5'-diphospho)-2-C-methyl-D-erythritol + ATP <=> 2-Phospho-4-(cytidine 5'-diphospho)-2-C-methyl-D-erythritol + ADP (R05634, EC 2.7.1.148). Catalysed by 4-diphosphocytidyl-2-C-methyl-D-erythritol kinase: 122069773.
Step 5: 2-Phospho-4-(cytidine 5'-diphospho)-2-C-methyl-D-erythritol <=> 2-C-Methyl-D-erythritol 2,4-cyclodiphosphate. 2-Phospho-4-(cytidine 5'-diphospho)-2-C-methyl-D-erythritol <=> 2-C-Methyl-D-erythritol 2,4-cyclodiphosphate + CMP (R05637, EC 4.6.1.12). Catalysed by 2-C-methyl-D-erythritol 2,4-cyclodiphosphate synthase: 122061017, 122081046.
Step 6: 2-C-Methyl-D-erythritol 2,4-cyclodiphosphate <=> 1-Hydroxy-2-methyl-2-butenyl 4-diphosphate. 2-C-Methyl-D-erythritol 2,4-cyclodiphosphate + 2 Reduced ferredoxin <=> 1-Hydroxy-2-methyl-2-butenyl 4-diphosphate + H2O + 2 Oxidized ferredoxin (R08689, EC 1.17.7.1). Catalysed by (E)-4-hydroxy-3-methylbut-2-enyl-diphosphate synthase: 122058395, 122085654. Alternatively: 1-Hydroxy-2-methyl-2-butenyl 4-diphosphate + H2O + Oxidized flavodoxin <=> 2-C-Methyl-D-erythritol 2,4-cyclodiphosphate + Reduced flavodoxin (R10859, EC 1.17.7.3). Catalysed by (E)-4-hydroxy-3-methylbut-2-enyl-diphosphate synthase: 122058395, 122085654.
Step 7: 1-Hydroxy-2-methyl-2-butenyl 4-diphosphate <=> Isopentenyl diphosphate. 1-Hydroxy-2-methyl-2-butenyl 4-diphosphate + 2 Reduced ferredoxin + 2 H+ <=> Isopentenyl diphosphate + 2 Oxidized ferredoxin + H2O (R05884, EC 1.17.7.4). Catalysed by 4-hydroxy-3-methylbut-2-en-1-yl diphosphate reductase: 122059945, 122083396.
Step 8: Isopentenyl diphosphate <=> Dimethylallyl diphosphate (R01123, EC 5.3.3.2). Catalysed by isopentenyl-diphosphate Delta-isomerase: 122077095.

Reaction sequence 12:
Step 1: L-Aspartate <=> 4-Phospho-L-aspartate. ATP + L-Aspartate <=> ADP + 4-Phospho-L-aspartate (R00480, EC 2.7.2.4). Catalysed by aspartate kinase: 122079537, 122080393; bifunctional aspartokinase / homoserine dehydrogenase 1: 122076938.
Step 2: 4-Phospho-L-aspartate <=> L-Aspartate 4-semialdehyde. L-Aspartate 4-semialdehyde + Orthophosphate + NADP+ <=> 4-Phospho-L-aspartate + NADPH + H+ (R02291, EC 1.2.1.11). Catalysed by aspartate-semialdehyde dehydrogenase: 122077062, 122078422.
Step 3: L-Aspartate 4-semialdehyde <=> (2S,4S)-4-Hydroxy-2,3,4,5-tetrahydrodipicolinate. L-Aspartate 4-semialdehyde + Pyruvate <=> (2S,4S)-4-Hydroxy-2,3,4,5-tetrahydrodipicolinate + H2O (R10147, EC 4.3.3.7). Catalysed by 4-hydroxy-tetrahydrodipicolinate synthase: 122069661.
Step 4: (2S,4S)-4-Hydroxy-2,3,4,5-tetrahydrodipicolinate <=> 2,3,4,5-Tetrahydrodipicolinate. 2,3,4,5-Tetrahydrodipicolinate + NAD+ + H2O <=> (2S,4S)-4-Hydroxy-2,3,4,5-tetrahydrodipicolinate + NADH + H+ (R04198, EC 1.17.1.8). Catalysed by 4-hydroxy-tetrahydrodipicolinate reductase: 122079496, 122093689. Alternatively: 2,3,4,5-Tetrahydrodipicolinate + NADP+ + H2O <=> (2S,4S)-4-Hydroxy-2,3,4,5-tetrahydrodipicolinate + NADPH + H+ (R04199, EC 1.17.1.8). Catalysed by 4-hydroxy-tetrahydrodipicolinate reductase: 122079496, 122093689.
Step 5: 2,3,4,5-Tetrahydrodipicolinate <=> LL-2,6-Diaminoheptanedioate. LL-2,6-Diaminoheptanedioate + 2-Oxoglutarate <=> 2,3,4,5-Tetrahydrodipicolinate + L-Glutamate + H2O (R07613, EC 2.6.1.83). Catalysed by LL-diaminopimelate aminotransferase: 122067839, 122072967, 122079862.
Step 6: LL-2,6-Diaminoheptanedioate <=> meso-2,6-Diaminoheptanedioate (R02735, EC 5.1.1.7). Catalysed by diaminopimelate epimerase: 122057961, 122091515.
Step 7: meso-2,6-Diaminoheptanedioate <=> L-Lysine. meso-2,6-Diaminoheptanedioate <=> L-Lysine + CO2 (R00451, EC 4.1.1.20). Catalysed by diaminopimelate decarboxylase: 122063091, 122075119.

Reaction sequence 13:
Step 1: D-Fructose 6-phosphate <=> D-Mannose 6-phosphate. D-Mannose 6-phosphate <=> D-Fructose 6-phosphate (R00772, EC 5.3.1.8). Catalysed by mannose-6-phosphate isomerase: 122058633, 122072774, 122088536.
Step 2: D-Mannose 6-phosphate <=> D-Mannose 1-phosphate (R01818, EC 5.4.2.8). Catalysed by phosphomannomutase: 122062054, 122087701.
Step 3: D-Mannose 1-phosphate <=> GDP-mannose. GTP + D-Mannose 1-phosphate <=> Diphosphate + GDP-mannose (R00885, EC 2.7.7.13). Catalysed by mannose-1-phosphate guanylyltransferase: 122057042, 122061534, 122076471, 122078296, 122086577.
Step 4: GDP-mannose <=> GDP-L-galactose (R00889, EC 5.1.3.18). Catalysed by GDP-D-mannose 3', 5'-epimerase: 122090027, 122092035.
Step 5: GDP-L-galactose <=> beta-L-Galactose 1-phosphate. GDP-L-galactose + D-Mannose 1-phosphate <=> beta-L-Galactose 1-phosphate + GDP-mannose (R07678, EC 2.7.7.69). Catalysed by GDP-L-galactose phosphorylase: 122065714, 122079919, 122080169.
Step 6: beta-L-Galactose 1-phosphate <=> L-Galactose. beta-L-Galactose 1-phosphate + H2O <=> L-Galactose + Orthophosphate (R07674, EC 3.1.3.93). Catalysed by inositol-phosphate phosphatase / L-galactose 1-phosphate phosphatase: 122093141; inositol-phosphate phosphatase / L-galactose 1-phosphate phosphatase / histidinol-phosphatase: 122072599, 122091979.
Step 7: L-Galactose <=> L-Galactono-1,4-lactone. L-Galactose + NAD+ <=> L-Galactono-1,4-lactone + NADH + H+ (R07675, EC 1.1.1.316). Catalysed by L-galactose dehydrogenase: 122083448.
Step 8: L-Galactono-1,4-lactone <=> Ascorbate. L-Galactono-1,4-lactone + 2 Ferricytochrome c <=> Ascorbate + 2 Ferrocytochrome c + 2 H+ (R00640, EC 1.3.2.3). Catalysed by L-galactono-1,4-lactone dehydrogenase: 122065810.

Reaction sequence 14:
Step 1: Geranylgeranyl diphosphate <=> ent-Copalyl diphosphate (R02068, EC 5.5.1.13). Catalysed by ent-copalyl diphosphate synthase: 122071256, 122085101, 122092041.
Step 2: ent-Copalyl diphosphate <=> ent-Kaurene. ent-Copalyl diphosphate <=> ent-Kaurene + Diphosphate (R05092, EC 4.2.3.19). Catalysed by ent-kaurene synthase: 122058922, 122060619.
Step 3: ent-Kaurene <=> Kaur-16-en-18-ol. ent-Kaurene + [Reduced NADPH---hemoprotein reductase] + Oxygen <=> Kaur-16-en-18-ol + [Oxidized NADPH---hemoprotein reductase] + H2O (R06291, EC 1.14.14.86). Catalysed by ent-kaurene oxidase: 122068825, 122076995.
Step 4: Kaur-16-en-18-ol <=> Kaur-16-en-18-al. Kaur-16-en-18-ol + [Reduced NADPH---hemoprotein reductase] + Oxygen <=> Kaur-16-en-18-al + [Oxidized NADPH---hemoprotein reductase] + 2 H2O (R06292, EC 1.14.14.86). Catalysed by ent-kaurene oxidase: 122068825, 122076995.
Step 5: Kaur-16-en-18-al <=> Kaur-16-en-18-oic acid. Kaur-16-en-18-al + [Reduced NADPH---hemoprotein reductase] + Oxygen <=> Kaur-16-en-18-oic acid + [Oxidized NADPH---hemoprotein reductase] + H2O (R06293, EC 1.14.14.86). Catalysed by ent-kaurene oxidase: 122068825, 122076995.
Step 6: Kaur-16-en-18-oic acid <=> ent-7alpha-Hydroxykaur-16-en-19-oic acid. Kaur-16-en-18-oic acid + [Reduced NADPH---hemoprotein reductase] + Oxygen <=> ent-7alpha-Hydroxykaur-16-en-19-oic acid + [Oxidized NADPH---hemoprotein reductase] + H2O (R06294, EC 1.14.14.107). Catalysed by ent-kaurenoic acid monooxygenase: 122086087, 122087349.
Step 7: ent-7alpha-Hydroxykaur-16-en-19-oic acid <=> Gibberellin A12 aldehyde. ent-7alpha-Hydroxykaur-16-en-19-oic acid + [Reduced NADPH---hemoprotein reductase] + Oxygen <=> Gibberellin A12 aldehyde + [Oxidized NADPH---hemoprotein reductase] + 2 H2O (R06295, EC 1.14.14.107). Catalysed by ent-kaurenoic acid monooxygenase: 122086087, 122087349.
Step 8: Gibberellin A12 aldehyde <=> Gibberellin A12. Gibberellin A12 aldehyde + [Reduced NADPH---hemoprotein reductase] + Oxygen <=> Gibberellin A12 + [Oxidized NADPH---hemoprotein reductase] + H2O (R06297, EC 1.14.14.107). Catalysed by ent-kaurenoic acid monooxygenase: 122086087, 122087349.

Reaction sequence 15:
Step 1: Gibberellin A12 <=> Gibberellin A15 open lactone. Gibberellin A12 + 2-Oxoglutarate + Oxygen <=> Gibberellin A15 open lactone + Succinate + CO2 (R06322, EC 1.14.11.12). Catalysed by gibberellin-44 dioxygenase: 122059718, 122070046, 122081559, 122086201.
Step 2: Gibberellin A15 open lactone <=> Gibberellin A24. Gibberellin A15 open lactone + 2-Oxoglutarate + Oxygen <=> Gibberellin A24 + Succinate + CO2 + H2O (R06323, EC 1.14.11.12). Catalysed by gibberellin-44 dioxygenase: 122059718, 122070046, 122081559, 122086201.
Step 3: Gibberellin A24 <=> Gibberellin A9. Gibberellin A24 <=> Gibberellin A9 + CO2 (R06326, EC 1.14.11.12). Catalysed by gibberellin-44 dioxygenase: 122059718, 122070046, 122081559, 122086201.
Step 4: Gibberellin A9 <=> Gibberellin A4. Gibberellin A9 + 2-Oxoglutarate + Oxygen <=> Gibberellin A4 + Succinate + CO2 (R06336, EC 1.14.11.15). Catalysed by gibberellin 3beta-dioxygenase: 122064634, 122064643, 122091514, 122092876.
Step 5: New starting compound: Gibberellin A53 <=> Gibberellin A44 diacid. Gibberellin A53 + 2-Oxoglutarate + Oxygen <=> Gibberellin A44 diacid + Succinate + CO2 (R05097, EC 1.14.11.12). Catalysed by gibberellin-44 dioxygenase: 122059718, 122070046, 122081559, 122086201.
Step 6: Gibberellin A44 diacid <=> Gibberellin A19. Gibberellin A44 diacid + 2-Oxoglutarate + Oxygen <=> Gibberellin A19 + Succinate + CO2 + H2O (R03806, EC 1.14.11.12). Catalysed by gibberellin-44 dioxygenase: 122059718, 122070046, 122081559, 122086201.
Step 7: Gibberellin A19 <=> Gibberellin A20. Gibberellin A19 + 2 2-Oxoglutarate + 2 Oxygen <=> Gibberellin A20 + 3 CO2 + 2 Succinate + H2O (R03807, EC 1.14.11.12). Catalysed by gibberellin-44 dioxygenase: 122059718, 122070046, 122081559, 122086201.
Step 8: Gibberellin A20 <=> Gibberellin A1. Gibberellin A20 + 2-Oxoglutarate + Oxygen <=> Gibberellin A1 + Succinate + CO2 (R03009, EC 1.14.11.15). Catalysed by gibberellin 3beta-dioxygenase: 122064634, 122064643, 122091514, 122092876.

Reaction sequence 16:
Step 1: Phosphoenolpyruvate + D-Erythrose 4-phosphate <=> 2-Dehydro-3-deoxy-D-arabino-heptonate 7-phosphate. Phosphoenolpyruvate + D-Erythrose 4-phosphate + H2O <=> 2-Dehydro-3-deoxy-D-arabino-heptonate 7-phosphate + Orthophosphate (R01826, EC 2.5.1.54). Catalysed by 3-deoxy-7-phosphoheptulonate synthase: 122062799, 122064040, 122073816.
Step 2: 2-Dehydro-3-deoxy-D-arabino-heptonate 7-phosphate <=> 3-Dehydroquinate. 2-Dehydro-3-deoxy-D-arabino-heptonate 7-phosphate <=> 3-Dehydroquinate + Orthophosphate (R03083, EC 4.2.3.4). Catalysed by 3-dehydroquinate synthase: 122058785, 122069951, 122074519.
Step 3: 3-Dehydroquinate <=> 3-Dehydroshikimate. 3-Dehydroquinate <=> 3-Dehydroshikimate + H2O (R03084, EC 4.2.1.10). Catalysed by 3-dehydroquinate dehydratase / shikimate dehydrogenase: 122087892, 122088435, 122091119, 122091120.
Step 4: 3-Dehydroshikimate <=> Shikimate. Shikimate + NADP+ <=> 3-Dehydroshikimate + NADPH + H+ (R02413, EC 1.1.1.25). Catalysed by 3-dehydroquinate dehydratase / shikimate dehydrogenase: 122087892, 122088435, 122091119, 122091120.
Step 5: Shikimate <=> Shikimate 3-phosphate. ATP + Shikimate <=> ADP + Shikimate 3-phosphate (R02412, EC 2.7.1.71). Catalysed by shikimate kinase: 122069612, 122073039.
Step 6: Shikimate 3-phosphate <=> 5-O-(1-Carboxyvinyl)-3-phosphoshikimate. Phosphoenolpyruvate + Shikimate 3-phosphate <=> Orthophosphate + 5-O-(1-Carboxyvinyl)-3-phosphoshikimate (R03460, EC 2.5.1.19). Catalysed by 3-phosphoshikimate 1-carboxyvinyltransferase: 122080626, 122089350.
Step 7: 5-O-(1-Carboxyvinyl)-3-phosphoshikimate <=> Chorismate. 5-O-(1-Carboxyvinyl)-3-phosphoshikimate <=> Chorismate + Orthophosphate (R01714, EC 4.2.3.5). Catalysed by chorismate synthase: 122057874.

Reaction sequence 17 (genes listed for only part of it):
Step 1: Campesterol <=> 22alpha-Hydroxy-campesterol. Campesterol + Oxygen + [Reduced NADPH---hemoprotein reductase] <=> 22alpha-Hydroxy-campesterol + [Oxidized NADPH---hemoprotein reductase] + H2O (R07445, EC 1.14.14.178). Catalysed by steroid 22S-hydroxylase: 122073840, 122083658; steroid 22S-hydroxylase: 122078302, 122094194.
Step 2: 22alpha-Hydroxy-campesterol <=> (22S)-22-Hydroxycampest-4-en-3-one. 22alpha-Hydroxy-campesterol + [Reduced NADPH---hemoprotein reductase] + Oxygen <=> (22S)-22-Hydroxycampest-4-en-3-one + [Oxidized NADPH---hemoprotein reductase] + 2 H2O (R07446, EC 1.14.19.79). Catalysed by 3beta,22alpha-dihydroxysteroid 3-dehydrogenase: 122093477.
Step 3: (22S)-22-Hydroxycampest-4-en-3-one <=> 22alpha-Hydroxy-5alpha-campestan-3-one. (22S)-22-Hydroxycampest-4-en-3-one + NADPH + H+ <=> 22alpha-Hydroxy-5alpha-campestan-3-one + NADP+ (R07447, EC 1.3.1.22). Catalysed by steroid 5-alpha-reductase: 122081983.
Step 4: 22alpha-Hydroxy-5alpha-campestan-3-one <=> 3-Dehydro-6-deoxoteasterone. 22alpha-Hydroxy-5alpha-campestan-3-one + [Reduced NADPH---hemoprotein reductase] + Oxygen <=> 3-Dehydro-6-deoxoteasterone + [Oxidized NADPH---hemoprotein reductase] + H2O (R07791, EC 1.14.14.147). Catalysed by 3-epi-6-deoxocathasterone 23-monooxygenase: 122074479; 3-epi-6-deoxocathasterone 23-monooxygenase: 122078744, 122089610.
Step 5: 3-Dehydro-6-deoxoteasterone => 6-Deoxotyphasterol. Reaction R07473. No gene is listed for this step.
Step 6: 6-Deoxotyphasterol <=> 6-Deoxocastasterone. 6-Deoxotyphasterol + NADPH + H+ + Oxygen <=> 6-Deoxocastasterone + NADP+ + H2O (R07474, EC 1.14.-.-). Catalysed by typhasterol/6-deoxotyphasterol 2alpha-hydroxylase: 122070984, 122077949, 122084035, 122088648, 122089235.
Step 7: 6-Deoxocastasterone <=> 6alpha-Hydroxycastasterone. 6-Deoxocastasterone + Oxygen + [Reduced NADPH---hemoprotein reductase] <=> 6alpha-Hydroxycastasterone + H2O + [Oxidized NADPH---hemoprotein reductase] (R07450, EC 1.14.14.179). Catalysed by brassinosteroid 6-oxygenase: 122075756, 122078986.
Step 8: 6alpha-Hydroxycastasterone <=> Castasterone. 6alpha-Hydroxycastasterone + Oxygen + [Reduced NADPH---hemoprotein reductase] <=> Castasterone + 2 H2O + [Oxidized NADPH---hemoprotein reductase] (R07451, EC 1.14.14.179). Catalysed by brassinosteroid 6-oxygenase: 122075756, 122078986.

Reaction sequence 18:
Step 1: Chorismate <=> Anthranilate. Chorismate + Ammonia <=> Anthranilate + Pyruvate + H2O (R00985, EC 4.1.3.27). Catalysed by anthranilate synthase component I: 122057517, 122058188, 122090759; anthranilate synthase component II: 122060537, 122079319. Alternatively: Chorismate + L-Glutamine <=> Anthranilate + Pyruvate + L-Glutamate (R00986, EC 4.1.3.27). Catalysed by anthranilate synthase component I: 122057517, 122058188, 122090759; anthranilate synthase component II: 122060537, 122079319.
Step 2: Anthranilate <=> N-(5-Phospho-D-ribosyl)anthranilate. N-(5-Phospho-D-ribosyl)anthranilate + Diphosphate <=> Anthranilate + 5-Phospho-alpha-D-ribose 1-diphosphate (R01073, EC 2.4.2.18). Catalysed by anthranilate phosphoribosyltransferase: 122059938, 122075991, 122075993, 122080031.
Step 3: N-(5-Phospho-D-ribosyl)anthranilate <=> 1-(2-Carboxyphenylamino)-1-deoxy-D-ribulose 5-phosphate (R03509, EC 5.3.1.24). Catalysed by phosphoribosylanthranilate isomerase: 122088559.
Step 4: 1-(2-Carboxyphenylamino)-1-deoxy-D-ribulose 5-phosphate <=> Indoleglycerol phosphate. 1-(2-Carboxyphenylamino)-1-deoxy-D-ribulose 5-phosphate <=> Indoleglycerol phosphate + CO2 + H2O (R03508, EC 4.1.1.48). Catalysed by indole-3-glycerol phosphate synthase: 122074548, 122094416.
Step 5: Indoleglycerol phosphate <=> L-Tryptophan. L-Serine + Indoleglycerol phosphate <=> L-Tryptophan + D-Glyceraldehyde 3-phosphate + H2O (R02722, EC 4.2.1.20). Catalysed by tryptophan synthase alpha chain: 122061071, 122061598; tryptophan synthase beta chain: 122059418, 122069197, 122078511; tryptophan synthase beta chain: 122081208.

Reaction sequence 19:
Step 1: Acetyl-CoA + Oxaloacetate <=> Citrate. Citrate + CoA <=> Acetyl-CoA + H2O + Oxaloacetate (R00351, EC 2.3.3.1). Catalysed by citrate synthase: 122061916, 122069699.
Step 2: Citrate <=> cis-Aconitate. Citrate <=> cis-Aconitate + H2O (R01325, EC 4.2.1.3). Catalysed by aconitate hydratase: 122080902, 122088916, 122094119.
Step 3: cis-Aconitate <=> Isocitrate. Isocitrate <=> cis-Aconitate + H2O (R01900, EC 4.2.1.3). Catalysed by aconitate hydratase: 122080902, 122088916, 122094119.
Step 4: Isocitrate <=> Glyoxylate. Isocitrate <=> Succinate + Glyoxylate (R00479, EC 4.1.3.1). Catalysed by isocitrate/methylisocitrate lyase: 122078992, 122078993.
Step 5: Acetyl-CoA + Glyoxylate <=> (S)-Malate. (S)-Malate + CoA <=> Acetyl-CoA + H2O + Glyoxylate (R00472, EC 2.3.3.9). Catalysed by malate synthase: 122058416.
Step 6: (S)-Malate <=> Oxaloacetate. (S)-Malate + NAD+ <=> Oxaloacetate + NADH + H+ (R00342, EC 1.1.1.37). Catalysed by malate dehydrogenase: 122081728, 122086045, 122088862; malate dehydrogenase: 122059616, 122059681, 122071089, 122084660, 122089263, 122092708.

Reaction sequence 20:
Step 1: L-Aspartate <=> 4-Phospho-L-aspartate. Reaction R00480 (122079537, 122080393, 122076938), as in step 1 of reaction sequence 12.
Step 2: 4-Phospho-L-aspartate <=> L-Aspartate 4-semialdehyde. Reaction R02291 (122077062, 122078422), as in step 2 of reaction sequence 12.
Step 3: L-Aspartate 4-semialdehyde <=> L-Homoserine. L-Homoserine + NAD+ <=> L-Aspartate 4-semialdehyde + NADH + H+ (R01773, EC 1.1.1.3). Catalysed by bifunctional aspartokinase / homoserine dehydrogenase 1: 122076938. Alternatively: L-Homoserine + NADP+ <=> L-Aspartate 4-semialdehyde + NADPH + H+ (R01775, EC 1.1.1.3). Catalysed by bifunctional aspartokinase / homoserine dehydrogenase 1: 122076938.
Step 4: L-Homoserine <=> O-Phospho-L-homoserine. ATP + L-Homoserine <=> ADP + O-Phospho-L-homoserine (R01771, EC 2.7.1.39). Catalysed by homoserine kinase: 122077165, 122077411.
Step 5: O-Phospho-L-homoserine <=> L-Threonine. O-Phospho-L-homoserine + H2O <=> L-Threonine + Orthophosphate (R01466, EC 4.2.3.1). Catalysed by threonine synthase: 122068654, 122083143.

Reaction sequence 21 (genes listed for only part of it):
Step 1: Acetyl-CoA <=> Acetoacetyl-CoA. 2 Acetyl-CoA <=> CoA + Acetoacetyl-CoA (R00238, EC 2.3.1.16, 2.3.1.9). Catalysed by acetyl-CoA C-acetyltransferase: 122070379, 122076681; acetyl-CoA acyltransferase 1: 122059657, 122091845.
Step 2: Acetoacetyl-CoA + Acetyl-CoA <=> (S)-3-Hydroxy-3-methylglutaryl-CoA. (S)-3-Hydroxy-3-methylglutaryl-CoA + CoA <=> Acetyl-CoA + H2O + Acetoacetyl-CoA (R01978, EC 2.3.3.10). Catalysed by hydroxymethylglutaryl-CoA synthase: 122076998, 122081878.
Step 3: (S)-3-Hydroxy-3-methylglutaryl-CoA <=> (R)-Mevalonate. Reaction R02082. No gene is listed for this step.
Step 4: (R)-Mevalonate <=> (R)-5-Phosphomevalonate. ATP + (R)-Mevalonate <=> ADP + (R)-5-Phosphomevalonate (R02245, EC 2.7.1.36). Catalysed by mevalonate kinase: 122081717.
Step 5: (R)-5-Phosphomevalonate <=> (R)-5-Diphosphomevalonate. ATP + (R)-5-Phosphomevalonate <=> ADP + (R)-5-Diphosphomevalonate (R03245, EC 2.7.4.2). Catalysed by phosphomevalonate kinase: 122059662, 122068502.
Step 6: (R)-5-Diphosphomevalonate <=> Isopentenyl diphosphate. ATP + (R)-5-Diphosphomevalonate <=> ADP + Orthophosphate + Isopentenyl diphosphate + CO2 (R01121, EC 4.1.1.33). Catalysed by diphosphomevalonate decarboxylase: 122085533.
Step 7: Isopentenyl diphosphate <=> Dimethylallyl diphosphate. Reaction R01123 (122077095), as in step 8 of reaction sequence 11.

Reaction sequence 22:
Step 1: L-Phenylalanine <=> trans-Cinnamate. Reaction R00697 (122058157, 122061512, 122061513, 122061804, 122069916, 122081057, 122086992), as in step 1 of reaction sequence 3.
Step 2: trans-Cinnamate <=> 4-Coumarate. Reaction R02253 (122069001, 122079373), as in step 2 of reaction sequence 3.
Step 3: 4-Coumarate <=> p-Coumaroyl-CoA. Reaction R01616 (122058254, 122061771, 122063255, 122063272, 122063273, 122063275, 122069804, 122070608, 122073531, 122074900, 122079309, 122079310, 122079311, 122080076, 122093674, 122094069, 122094167), as in step 4 of reaction sequence 3.
Step 4: p-Coumaroyl-CoA <=> Naringenin chalcone. p-Coumaroyl-CoA + 3 Malonyl-CoA <=> Naringenin chalcone + 4 CoA + 3 CO2 (R01613, EC 2.3.1.74). Catalysed by chalcone synthase: 122061185, 122061186, 122061735, 122065145, 122065149, 122065150, 122065151, 122066318, 122066378, 122066379, 122066380, 122068017, 122068042, 122070444, 122070445, 122071007, 122072606, 122075718, 122076004, 122077908, 122078755, 122078756, 122084243, 122088324, 122090001, 122090911, 122090912, 122090913, 122090914, 122091369, 122091370, 122091808, 122091809, 122091810, 122091811, 122091812, 122091935, 122092207.
Step 5: Naringenin chalcone <=> Naringenin. Naringenin <=> Naringenin chalcone (R02446, EC 5.5.1.6). Catalysed by chalcone isomerase: 122057215, 122080712.

Reaction sequence 23:
Step 1: 9'-cis-Neoxanthin <=> Xanthoxin. 9'-cis-Neoxanthin + Oxygen <=> Xanthoxin + C25-Allenic-apo-aldehyde (R06952, EC 1.13.11.51). Catalysed by 9-cis-epoxycarotenoid dioxygenase: 122059411, 122060240, 122072123, 122072837, 122075667, 122090577, 122091177, 122091560.
Step 2: New starting compound: 9-cis-Violaxanthin <=> Xanthoxin. 9-cis-Violaxanthin + Oxygen <=> Xanthoxin + C25-Epoxy-apo-aldehyde (R06953, EC 1.13.11.51). Catalysed by 9-cis-epoxycarotenoid dioxygenase: 122059411, 122060240, 122072123, 122072837, 122075667, 122090577, 122091177, 122091560.
Step 3: Xanthoxin <=> Abscisic aldehyde. Xanthoxin + NAD+ <=> Abscisic aldehyde + NADH + H+ (R06954, EC 1.1.1.288). Catalysed by xanthoxin dehydrogenase: 122090896.
Step 4: Abscisic aldehyde <=> Abscisate. Abscisic aldehyde + H2O + Oxygen <=> Abscisate + Hydrogen peroxide (R06957, EC 1.2.3.14). Catalysed by abscisic-aldehyde oxidase: 122086580, 122087006.

Reaction sequence 24:
Step 1: 3-Methyl-2-oxobutanoic acid + Acetyl-CoA <=> alpha-Isopropylmalate. alpha-Isopropylmalate + CoA <=> Acetyl-CoA + 3-Methyl-2-oxobutanoic acid + H2O (R01213, EC 2.3.3.13). Catalysed by 2-isopropylmalate synthase: 122063201, 122068882, 122082591, 122091465.
Step 2: alpha-Isopropylmalate <=> (2R,3S)-3-Isopropylmalate. alpha-Isopropylmalate <=> 2-Isopropylmaleate + H2O (R03968, EC 4.2.1.33). Catalysed by 3-isopropylmalate/(R)-2-methylmalate dehydratase large subunit: 122077108; 3-isopropylmalate/(R)-2-methylmalate dehydratase small subunit: 122080788, 122083292, 122093619. Then: (2R,3S)-3-Isopropylmalate <=> 2-Isopropylmaleate + H2O (R04001, EC 4.2.1.33). Catalysed by 3-isopropylmalate/(R)-2-methylmalate dehydratase large subunit: 122077108; 3-isopropylmalate/(R)-2-methylmalate dehydratase small subunit: 122080788, 122083292, 122093619.
Step 3: (2R,3S)-3-Isopropylmalate => 4-Methyl-2-oxopentanoate. (2R,3S)-3-Isopropylmalate + NAD+ <=> (2S)-2-Isopropyl-3-oxosuccinate + NADH + H+ (R04426, EC 1.1.1.85). Catalysed by 3-isopropylmalate dehydrogenase: 122079604. Then: 4-Methyl-2-oxopentanoate + CO2 <=> (2S)-2-Isopropyl-3-oxosuccinate (R01652). Non-enzymatic.

Reaction sequence 25:
Step 1: Lycopene <=> delta-Carotene (R06963, EC 5.5.1.18). Catalysed by lycopene epsilon-cyclase: 122063297.
Step 2: delta-Carotene <=> alpha-Carotene (R06962, EC 5.5.1.19). Catalysed by lycopene beta-cyclase: 122059933, 122061986, 122065812, 122067830.
Step 3: alpha-Carotene <=> Zeinoxanthin. alpha-Carotene + 2 Reduced ferredoxin + H+ + Oxygen <=> Zeinoxanthin + 2 Oxidized ferredoxin + H2O (R07530, EC 1.14.15.24, 1.14.-.-). Catalysed by beta-carotene 3-hydroxylase: 122057800, 122075784; beta-ring hydroxylase: 122088131.
Step 4: Zeinoxanthin <=> Lutein. Zeinoxanthin + [Reduced NADPH---hemoprotein reductase] + Oxygen <=> Lutein + [Oxidized NADPH---hemoprotein reductase] + H2O (R07531, EC 1.14.14.158). Catalysed by carotenoid epsilon hydroxylase: 122087098.

Reaction sequence 26:
Step 1: Violaxanthin <=> Antheraxanthin. Violaxanthin + Ascorbate <=> Antheraxanthin + Dehydroascorbate + H2O (R07178, EC 1.23.5.1). Catalysed by violaxanthin de-epoxidase: 122077958.
Step 2: Antheraxanthin <=> Zeaxanthin. Antheraxanthin + Ascorbate <=> Zeaxanthin + Dehydroascorbate + H2O (R07179, EC 1.23.5.1). Catalysed by violaxanthin de-epoxidase: 122077958.
Step 3: Zeaxanthin <=> Antheraxanthin. Zeaxanthin + 2 Reduced ferredoxin + 2 H+ + Oxygen <=> Antheraxanthin + 2 Oxidized ferredoxin + H2O (R06946, EC 1.14.15.21). Catalysed by zeaxanthin epoxidase: 122079657.
Step 4: Antheraxanthin <=> Violaxanthin. Antheraxanthin + 2 Reduced ferredoxin + 2 H+ + Oxygen <=> Violaxanthin + 2 Oxidized ferredoxin + H2O (R06947, EC 1.14.15.21). Catalysed by zeaxanthin epoxidase: 122079657.

Reaction sequence 27:
Step 1: Lycopene <=> gamma-Carotene (R05341, EC 5.5.1.19). Catalysed by lycopene beta-cyclase: 122059933, 122061986, 122065812, 122067830.
Step 2: gamma-Carotene <=> beta-Carotene (R03824, EC 5.5.1.19). Catalysed by lycopene beta-cyclase: 122059933, 122061986, 122065812, 122067830.
Step 3: beta-Carotene <=> beta-Cryptoxanthin. beta-Carotene + 2 Reduced ferredoxin + H+ + Oxygen <=> beta-Cryptoxanthin + 2 Oxidized ferredoxin + H2O (R07558, EC 1.14.15.24, 1.14.-.-). Catalysed by beta-carotene 3-hydroxylase: 122057800, 122075784; beta-ring hydroxylase: 122088131.
Step 4: beta-Cryptoxanthin <=> Zeaxanthin. beta-Cryptoxanthin + 2 Reduced ferredoxin + H+ + Oxygen <=> Zeaxanthin + 2 Oxidized ferredoxin + H2O (R07559, EC 1.14.15.24, 1.14.-.-). Catalysed by beta-carotene 3-hydroxylase: 122057800, 122075784; beta-ring hydroxylase: 122088131.

Reaction sequence 28:
Step 1: L-Methionine <=> S-Adenosyl-L-methionine. Orthophosphate + Diphosphate + S-Adenosyl-L-methionine <=> ATP + L-Methionine + H2O (R00177, EC 2.5.1.6). Catalysed by S-adenosylmethionine synthetase: 122058023, 122058196, 122074596, 122082595, 122091885.
Step 2: S-Adenosyl-L-methionine <=> 1-Aminocyclopropane-1-carboxylate. S-Adenosyl-L-methionine <=> 1-Aminocyclopropane-1-carboxylate + 5'-Methylthioadenosine (R00179, EC 4.4.1.14). Catalysed by 1-aminocyclopropane-1-carboxylate synthase: 122072217, 122072252, 122085510; 1-aminocyclopropane-1-carboxylate synthase 1/2/6: 122070970, 122082565, 122082576, 122082639.
Step 3: 1-Aminocyclopropane-1-carboxylate <=> Ethylene. 1-Aminocyclopropane-1-carboxylate + Ascorbate + Oxygen <=> Ethylene + Cyanide ion + Dehydroascorbate + CO2 + 2 H2O (R07214, EC 1.14.17.4). Catalysed by aminocyclopropanecarboxylate oxidase: 122057709, 122069649, 122075434, 122083118, 122083290, 122087417.

Reaction sequence 29:
Step 1: Dimethylallyl diphosphate + Isopentenyl diphosphate <=> Geranyl diphosphate. Dimethylallyl diphosphate + Isopentenyl diphosphate <=> Diphosphate + Geranyl diphosphate (R01658, EC 2.5.1.1). Catalysed by farnesyl diphosphate synthase: 122077069, 122094335; geranylgeranyl diphosphate synthase, type II: 122058711, 122059093, 122073999, 122083058, 122084612; geranyl diphosphate synthase: 122058829, 122093938.
Step 2: Geranyl diphosphate + Isopentenyl diphosphate <=> trans,trans-Farnesyl diphosphate. Geranyl diphosphate + Isopentenyl diphosphate <=> Diphosphate + trans,trans-Farnesyl diphosphate (R02003, EC 2.5.1.10). Catalysed by farnesyl diphosphate synthase: 122077069, 122094335; geranylgeranyl diphosphate synthase, type II: 122058711, 122059093, 122073999, 122083058, 122084612.
Step 3: trans,trans-Farnesyl diphosphate + Isopentenyl diphosphate <=> Geranylgeranyl diphosphate. trans,trans-Farnesyl diphosphate + Isopentenyl diphosphate <=> Diphosphate + Geranylgeranyl diphosphate (R02061, EC 2.5.1.29). Catalysed by geranylgeranyl diphosphate synthase, type II: 122058711, 122059093, 122073999, 122083058, 122084612.

Reaction sequence 30:
Step 1: Chorismate <=> Prephenate (R01715, EC 5.4.99.5). Catalysed by chorismate mutase: 122075671, 122079479, 122083659.
Step 2: Prephenate <=> L-Arogenate. Oxaloacetate + L-Arogenate <=> L-Aspartate + Prephenate (R01731, EC 2.6.1.78). Catalysed by bifunctional aspartate aminotransferase and glutamate/aspartate-prephenate aminotransferase: 122071457, 122072807.
Step 3: L-Arogenate <=> L-Tyrosine. L-Arogenate + NADP+ <=> L-Tyrosine + CO2 + NADPH + H+ (R00733, EC 1.3.1.78). Catalysed by arogenate dehydrogenase (NADP+), plant: 122057600, 122058481, 122059402, 122066903, 122081462.

Reaction sequence 31:
Step 1: L-Serine <=> O-Acetyl-L-serine. L-Serine + Acetyl-CoA <=> O-Acetyl-L-serine + CoA (R00586, EC 2.3.1.30). Catalysed by serine O-acetyltransferase: 122058058, 122059292, 122078533, 122083289, 122092781.
Step 2: O-Acetyl-L-serine + Hydrogen sulfide <=> L-Cysteine. O-Acetyl-L-serine + Hydrogen sulfide <=> L-Cysteine + Acetate (R00897, EC 2.5.1.47). Catalysed by cysteine synthase: 122089975, 122092054, 122093167, 122094268; L-3-cyanoalanine synthase/ cysteine synthase: 122066723, 122075314, 122075315.

Reaction sequence 32:
Step 1: Homogentisate + all-trans-Nonaprenyl diphosphate <=> 2-Methyl-6-solanyl-1,4-benzoquinol. Homogentisate + all-trans-Nonaprenyl diphosphate <=> 2-Methyl-6-solanyl-1,4-benzoquinol + Diphosphate + CO2 (R08782, EC 2.5.1.117). Catalysed by homogentisate solanesyltransferase: 122061018.
Step 2: 2-Methyl-6-solanyl-1,4-benzoquinol <=> Plastoquinol-9. S-Adenosyl-L-methionine + 2-Methyl-6-solanyl-1,4-benzoquinol <=> S-Adenosyl-L-homocysteine + Plastoquinol-9 (R10709, EC 2.1.1.295). Catalysed by MPBQ/MSBQ methyltransferase: 122059318, 122069172, 122071571, 122073267, 122083763, 122092451.

Reaction sequence 33:
Step 1: L-Glutamyl-tRNA(Glu) <=> (S)-4-Amino-5-oxopentanoate. Reaction R04109 (122084600, 122088933), as in step 2 of reaction sequence 9.
Step 2: (S)-4-Amino-5-oxopentanoate <=> 5-Aminolevulinate. Reaction R02272 (122076643), as in step 3 of reaction sequence 9.
Step 3: 5-Aminolevulinate <=> Porphobilinogen. Reaction R00036 (122067710), as in step 4 of reaction sequence 9.
Step 4: Porphobilinogen <=> Hydroxymethylbilane. Reaction R00084 (122076881), as in step 5 of reaction sequence 9.

This pathway is Biosynthesis of secondary metabolites - Macadamia integrifolia (macadamia nut).
KEGG pathway ming01110
